Cardiolipin Biosynthesis CL(18:1(9Z)/20:4(5Z,8Z,11Z,14Z)/16:1(9Z)/20:3(11Z,14Z,17Z)) (SMP0215573, PW217266)

Organism: Homo sapiens
Category: Metabolic

Reactions among these elements:
1. Dihydroxyacetone phosphate + NADH => Glycerol 3-phosphate + NAD; enzyme: Glycerol-3-phosphate dehydrogenase [NAD(+)], cytoplasmic (GPD1)
2. Oleoyl-CoA + Glycerol 3-phosphate => Coenzyme A + LysoPA(18:1(9Z)/0:0); enzyme: Glycerol-3-phosphate acyltransferase (GPAM), glycerol-3-phosphate acyltransferase
3. LysoPA(18:1(9Z)/0:0) + Arachidonyl-CoA => PA(18:1(9Z)/20:4(5Z,8Z,11Z,14Z)) + Coenzyme A; enzyme: 1-Acyl-sn-glycerol-3-phosphate acyltransferase epsilon (AGPAT5)
4. Cytidine triphosphate + PA(18:1(9Z)/20:4(5Z,8Z,11Z,14Z)) => Pyrophosphate + CDP-DG(18:1(9Z)/20:4(5Z,8Z,11Z,14Z)); enzyme: Phosphatidate cytidylyltransferase 2 (CDS2)
5. CDP-DG(18:1(9Z)/20:4(5Z,8Z,11Z,14Z)) + Glycerol 3-phosphate => PGP(18:1(9Z)/20:4(5Z,8Z,11Z,14Z)) + Cytidine monophosphate; enzyme: CDP-diacylglycerol--glycerol-3-phosphate 3-phosphatidyltransferase, mitochondrial (PGS1)

Proteins:
Glycerol-3-phosphate dehydrogenase [NAD(+)], cytoplasmic (GPD1, P21695); 1-Acyl-sn-glycerol-3-phosphate acyltransferase epsilon (AGPAT5, Q9NUQ2); Phosphatidate cytidylyltransferase 2 (CDS2, O95674); CDP-diacylglycerol--glycerol-3-phosphate 3-phosphatidyltransferase, mitochondrial (PGS1, Q32NB8); Phosphatidylglycerophosphatase and protein-tyrosine phosphatase 1 (PTPMT1, Q8WUK0); Cardiolipin synthase (CRLS1, Q9UJA2); Glycerol-3-phosphate acyltransferase

Genes in the diagram:
GPAM

Metabolites:
Arachidonyl-CoA; CDP-DG(18:1(9Z)/20:4(5Z,8Z,11Z,14Z)); Coenzyme A; Cytidine monophosphate; Cytidine triphosphate; Dihydroxyacetone phosphate; Glycerol 3-phosphate; Hydrogen Ion; LysoPA(18:1(9Z)/0:0); NAD; NADH; Oleoyl-CoA; PA(18:1(9Z)/20:4(5Z,8Z,11Z,14Z)); PG(16:0/16:0); PGP(18:1(9Z)/20:4(5Z,8Z,11Z,14Z)); Phosphate; Pyrophosphate; Water

Description:
Cardiolipin (CL) is an important component of the inner mitochondrial membrane where it constitutes about 20% of the total lipid composition. It is essential for the optimal function of numerous enzymes that are involved in mitochondrial energy metabolism (Wikipedia). Cardiolipin biosynthesis occurs mainly in the mitochondria, but there also exists an alternative synthesis route for CDP-diacylglycerol that takes place in the endoplasmic reticulum. This second route may supplement this pathway. All membrane-localized enzymes are coloured dark green in the image. First, dihydroxyacetone phosphate (or glycerone phosphate) from glycolysis is used by the cytosolic enzyme glycerol-3-phosphate dehydrogenase [NAD(+)] to synthesize sn-glycerol 3-phosphate. Second, the mitochondrial outer membrane enzyme glycerol-3-phosphate acyltransferase esterifies an acyl-group to the sn-1 position of sn-glycerol 3-phosphate to form 1-acyl-sn-glycerol 3-phosphate (lysophosphatidic acid or LPA). Third, the enzyme 1-acyl-sn-glycerol-3-phosphate acyltransferase converts LPA into phosphatidic acid (PA or 1,2-diacyl-sn-glycerol 3-phosphate) by esterifying an acyl-group to the sn-2 position of the glycerol backbone. PA is then transferred to the inner mitochondrial membrane to continue cardiolipin synthesis. Fourth, magnesium-dependent phosphatidate cytidylyltransferase catalyzes the conversion of PA into CDP-diacylglycerol. Fifth, CDP-diacylglycerol--glycerol-3-phosphate 3-phosphatidyltransferase synthesizes phosphatidylglycerophosphate (PGP). Sixth, phosphatidylglycerophosphatase and protein-tyrosine phosphatase dephosphorylates PGP to form phosphatidylglycerol (PG). Last, cardiolipin synthase catalyzes the synthesis of cardiolipin by transferring a phosphatidyl group from a second CDP-diacylglycerol to PG. It requires a divalent metal cation cofactor.

References:
PMID 16678169, PMID 21173190, PMID 22409430, PMID 16460752, PMID 24549054, PMID 7772607, PMID 14702039, PMID 17974005